Glycerophospholipid metabolism in Achromobacter xylosoxidans (part 1 of 2)
Subsystem of Achromobacter xylosoxidans GCA_001815425.1 (cristalzucsd/Achromobacter_xylosoxidans), a genome-scale metabolic model of Achromobacter xylosoxidans. It holds 159 reactions and 30 genes.
The model file names no subsystems; reactions are grouped by the subsystem or pathway that their identifiers have in BiGG, VMH, KEGG or MetaCyc, so a group may be only a fragment of its pathway.

1. Glycerophosphodiester phosphodiesterase (Glycerophosphocholine) (GPDDA1), EC 3.1.4.46, 3.1.4.2
   Sn-Glycero-3-phosphocholine + H2O => H+ + Glycerol 3-phosphate + Choline  (cytoplasm)
   Genes: G_OFO67768__46__1
   Rhea 16061, 16063; KEGG R01030; MetaNetX MNXR100410

2. Phosphatidylglycerol synthase (n-C18:0) (PGSA180), EC 2.7.8.5
   Glycerol 3-phosphate + CDP-1,2-dioctadecanoylglycerol => H+ + CMP + Phosphatidylglycerophosphate (dioctadecanoyl, n-C18:0)  (cytoplasm)
   Genes: G_OFO71189__46__1
   MetaNetX MNXR102595

3. Phosphatidylglycerol phosphate phosphatase (n-C18:0) (PGPP180), EC 3.1.3.27
   H2O + Phosphatidylglycerophosphate (dioctadecanoyl, n-C18:0) => Phosphate + Phosphatidylglycerol (dioctadecanoyl, n-C18:0)  (cytoplasm)
   Genes: G_OFO65200__46__1
   MetaNetX MNXR102566

4. Glycerol-3-phosphate acyltransferase (C14:1) (G3PAT141), EC 2.3.1.15
   Glycerol 3-phosphate + Cis-tetradec-7-enoyl-[acyl-carrier protein] (n-C14:1) => 1-tetradec-7-enoyl-sn-glycerol 3-phosphate + Acyl carrier protein  (cytoplasm)
   Genes: G_OFO70597__46__1
   MetaNetX MNXR99856

5. 1-tetradec-7-enoyl-sn-glycerol 3-phosphate O-acyltransferase (n-C14:1) (AGPAT141), EC 2.3.1.51
   Cis-tetradec-7-enoyl-[acyl-carrier protein] (n-C14:1) + 1-tetradec-7-enoyl-sn-glycerol 3-phosphate => 1,2-ditetradec-7-enoyl-sn-glycerol 3-phosphate + Acyl carrier protein  (cytoplasm)
   Genes: G_OFO71179__46__1 or G_OFO66496__46__1
   MetaNetX MNXR95560

6. CDP-diacylglycerol synthetase (n-C14:1) (DASYN141), EC 2.7.7.41
   H+ + 1,2-ditetradec-7-enoyl-sn-glycerol 3-phosphate + CTP => CDP-1,2-ditetradec-7-enoylglycerol + Diphosphate  (cytoplasm)
   Genes: G_OFO67511__46__1
   MetaNetX MNXR97156

7. Phosphatidylglycerol synthase (n-C14:1) (PGSA141)
   Glycerol 3-phosphate + CDP-1,2-ditetradec-7-enoylglycerol => Phosphatidylglycerophosphate (ditetradec-7-enoyl, n-C14:1) + H+ + CMP  (cytoplasm)
   Genes: G_OFO58365__46__1
   MetaNetX MNXR102591

8. Phosphatidylglycerol phosphate phosphatase (n-C14:1) (PGPP141)
   Phosphatidylglycerophosphate (ditetradec-7-enoyl, n-C14:1) + H2O => Phosphate + Phosphatidylglycerol (ditetradec-7-enoyl, n-C14:1)  (cytoplasm)
   Genes: G_OFO65200__46__1
   MetaNetX MNXR102562

9. Phosphatidylserine syntase (n-C14:1) (PSSA141)
   L-Serine + CDP-1,2-ditetradec-7-enoylglycerol => H+ + CMP + Phosphatidylserine (ditetradec-7-enoyl, n-C14:1)  (cytoplasm)
   Genes: G_OFO69348__46__1
   MetaNetX MNXR103268

10. Phosphatidylserine decarboxylase (n-C14:1) (PSD141)
   H+ + Phosphatidylserine (ditetradec-7-enoyl, n-C14:1) => Phosphatidylethanolamine (ditetradec-7-enoyl, n-C14:1) + CO2  (cytoplasm)
   Genes: G_OFO73104__46__1
   MetaNetX MNXR103231

11. Glycerol-3-phosphate acyltransferase (C18:1) (G3PAT181), EC 2.3.1.15
   Glycerol 3-phosphate + Cis-octadec-11-enoyl-[acyl-carrier protein] (n-C18:1) => 1-octadec-11-enoyl-sn-glycerol 3-phosphate + Acyl carrier protein  (cytoplasm)
   Genes: G_OFO70597__46__1
   MetaNetX MNXR99862

12. 1-octadec-7-enoyl-sn-glycerol 3-phosphate O-acyltransferase (n-C18:1) (AGPAT181), EC 2.3.1.51
   1-octadec-11-enoyl-sn-glycerol 3-phosphate + Cis-octadec-11-enoyl-[acyl-carrier protein] (n-C18:1) => 1,2-dioctadec-11-enoyl-sn-glycerol 3-phosphate + Acyl carrier protein  (cytoplasm)
   Genes: G_OFO71179__46__1 or G_OFO66496__46__1
   MetaNetX MNXR95567

13. CDP-diacylglycerol synthetase (n-C18:1) (DASYN181), EC 2.7.7.41
   H+ + 1,2-dioctadec-11-enoyl-sn-glycerol 3-phosphate + CTP => Diphosphate + CDP-1,2-dioctadec-11-enoylglycerol  (cytoplasm)
   Genes: G_OFO67511__46__1
   MetaNetX MNXR97161

14. Phosphatidylglycerol synthase (n-C18:1) (PGSA181), EC 2.7.8.5
   Glycerol 3-phosphate + CDP-1,2-dioctadec-11-enoylglycerol => H+ + CMP + Phosphatidylglycerophosphate (dioctadec-11-enoyl, n-C18:1)  (cytoplasm)
   Genes: G_OFO71189__46__1
   MetaNetX MNXR102596

15. Phosphatidylglycerol phosphate phosphatase (n-C18:1) (PGPP181), EC 3.1.3.27
   H2O + Phosphatidylglycerophosphate (dioctadec-11-enoyl, n-C18:1) => Phosphate + Phosphatidylglycerol (dioctadec-11-enoyl, n-C18:1)  (cytoplasm)
   Genes: G_OFO65200__46__1
   MetaNetX MNXR102567

16. Cyclopropane fatty acid synthase (Phosphatidylglycerol, n-C18:0) (CFAS180G), EC 2.1.1.79
   2 S-Adenosyl-L-methionine + Phosphatidylglycerol (dioctadec-11-enoyl, n-C18:1) => 2 H+ + 2 S-Adenosyl-L-homocysteine + Cyclopropane phosphatidylglycerol (dioctadec-11,12-cyclo-anoyl, n-C18:0 cyclo)  (cytoplasm)
   Genes: G_OFO61811__46__1 or G_OFO71291__46__1
   MetaNetX MNXR96655

17. Phosphatidylserine syntase (n-C18:1) (PSSA181), EC 2.7.8.8
   L-Serine + CDP-1,2-dioctadec-11-enoylglycerol => H+ + Phosphatidylserine (dioctadec-11-enoyl, n-C18:1) + CMP  (cytoplasm)
   Genes: G_OFO69348__46__1
   MetaNetX MNXR103272

18. Phosphatidylserine decarboxylase (n-C18:1) (PSD181), EC 4.1.1.65
   H+ + Phosphatidylserine (dioctadec-11-enoyl, n-C18:1) => Phosphatidylethanolamine (dioctadec-11-enoyl, n-C18:1) + CO2  (cytoplasm)
   Genes: G_OFO73104__46__1
   MetaNetX MNXR103235

19. Cyclopropane fatty acid synthase (Phosphatidylethanolamine, n-C18:0) (CFAS180E), EC 2.1.1.79
   2 S-Adenosyl-L-methionine + Phosphatidylethanolamine (dioctadec-11-enoyl, n-C18:1) => 2 H+ + 2 S-Adenosyl-L-homocysteine + Cyclopropane phosphatidylethanolamine (dioctadec-11,12-cyclo-anoyl, n-C18:0 cyclo)  (cytoplasm)
   Genes: G_OFO61811__46__1 or G_OFO71291__46__1
   MetaNetX MNXR96654

20. Glycerol-3-phosphate acyltransferase (C14:0) (G3PAT140), EC 2.3.1.15
   Glycerol 3-phosphate + Myristoyl-ACP (n-C14:0ACP) => 1-tetradecanoyl-sn-glycerol 3-phosphate + Acyl carrier protein  (cytoplasm)
   Genes: G_OFO70601__46__1
   MetaNetX MNXR99855

21. 1-tetradecanoyl-sn-glycerol 3-phosphate O-acyltransferase (n-C14:0) (AGPAT140), EC 2.3.1.51
   1-tetradecanoyl-sn-glycerol 3-phosphate + Myristoyl-ACP (n-C14:0ACP) => 1,2-ditetradecanoyl-sn-glycerol 3-phosphate + Acyl carrier protein  (cytoplasm)
   Genes: G_OFO71179__46__1 or G_OFO66496__46__1
   MetaNetX MNXR95559

22. CDP-diacylglycerol synthetase (n-C14:0) (DASYN140), EC 2.7.7.41
   H+ + CTP + 1,2-ditetradecanoyl-sn-glycerol 3-phosphate => CDP-1,2-ditetradecanoylglycerol + Diphosphate  (cytoplasm)
   Genes: G_OFO67511__46__1
   MetaNetX MNXR97155

23. Phosphatidylglycerol synthase (n-C14:0) (PGSA140)
   Glycerol 3-phosphate + CDP-1,2-ditetradecanoylglycerol => H+ + Phosphatidylglycerophosphate (ditetradecanoyl, n-C14:0) + CMP  (cytoplasm)
   Genes: G_OFO71189__46__1
   MetaNetX MNXR102590

24. Phosphatidylglycerol phosphate phosphatase (n-C14:0) (PGPP140)
   Phosphatidylglycerophosphate (ditetradecanoyl, n-C14:0) + H2O => Phosphate + Phosphatidylglycerol (ditetradecanoyl, n-C14:0)  (cytoplasm)
   Genes: G_OFO65200__46__1
   MetaNetX MNXR102561

25. Glycerol-3-phosphate acyltransferase (C16:0) (G3PAT160), EC 2.3.1.15
   Glycerol 3-phosphate + Palmitoyl-ACP (n-C16:0ACP) => 1-hexadecanoyl-sn-glycerol 3-phosphate + Acyl carrier protein  (cytoplasm)
   Genes: G_OFO70597__46__1
   MetaNetX MNXR99857

26. 1-hexadecanoyl-sn-glycerol 3-phosphate O-acyltransferase (n-C16:0) (AGPAT160), EC 2.3.1.51
   1-hexadecanoyl-sn-glycerol 3-phosphate + Palmitoyl-ACP (n-C16:0ACP) => 1,2-dihexadecanoyl-sn-glycerol 3-phosphate + Acyl carrier protein  (cytoplasm)
   Genes: G_OFO71179__46__1 or G_OFO66496__46__1
   MetaNetX MNXR95561

27. CDP-diacylglycerol synthetase (n-C16:0) (DASYN160), EC 2.7.7.41
   1,2-dihexadecanoyl-sn-glycerol 3-phosphate + H+ + CTP => Diphosphate + CDP-1,2-dihexadecanoylglycerol  (cytoplasm)
   Genes: G_OFO67511__46__1
   MetaNetX MNXR97157

28. Phosphatidylglycerol synthase (n-C16:0) (PGSA160), EC 2.7.8.5
   Glycerol 3-phosphate + CDP-1,2-dihexadecanoylglycerol => H+ + Phosphatidylglycerophosphate (dihexadecanoyl, n-C16:0) + CMP  (cytoplasm)
   Genes: G_OFO71189__46__1
   MetaNetX MNXR102592

29. Phosphatidylglycerol phosphate phosphatase (n-C16:0) (PGPP160), EC 3.1.3.27
   Phosphatidylglycerophosphate (dihexadecanoyl, n-C16:0) + H2O => Phosphate + Phosphatidylglycerol (dihexadecanoyl, n-C16:0)  (cytoplasm)
   Genes: G_OFO65200__46__1
   MetaNetX MNXR102563

30. Phosphatidylserine syntase (n-C16:0) (PSSA160), EC 2.7.8.8
   L-Serine + CDP-1,2-dihexadecanoylglycerol => H+ + Phosphatidylserine (dihexadecanoyl, n-C16:0) + CMP  (cytoplasm)
   Genes: G_OFO69348__46__1
   MetaNetX MNXR103269

31. Phosphatidylserine decarboxylase (n-C16:0) (PSD160), EC 4.1.1.65
   H+ + Phosphatidylserine (dihexadecanoyl, n-C16:0) => Phosphatidylethanolamine (dihexadecanoyl, n-C16:0) + CO2  (cytoplasm)
   Genes: G_OFO73104__46__1
   MetaNetX MNXR103232

32. Glycerol-3-phosphate acyltransferase (C16:1) (G3PAT161), EC 2.3.1.15
   Glycerol 3-phosphate + Cis-hexadec-9-enoyl-[acyl-carrier protein] (n-C16:1) => 1-hexadec-9-enoyl-sn-glycerol 3-phosphate + Acyl carrier protein  (cytoplasm)
   Genes: G_OFO70597__46__1
   MetaNetX MNXR99859

33. 1-hexadec-7-enoyl-sn-glycerol 3-phosphate O-acyltransferase (n-C16:1) (AGPAT161), EC 2.3.1.51
   Cis-hexadec-9-enoyl-[acyl-carrier protein] (n-C16:1) + 1-hexadec-9-enoyl-sn-glycerol 3-phosphate => 1,2-dihexadec-9-enoyl-sn-glycerol 3-phosphate + Acyl carrier protein  (cytoplasm)
   Genes: G_OFO71179__46__1 or G_OFO66496__46__1
   MetaNetX MNXR95564

34. CDP-diacylglycerol synthetase (n-C16:1) (DASYN161), EC 2.7.7.41
   H+ + CTP + 1,2-dihexadec-9-enoyl-sn-glycerol 3-phosphate => CDP-1,2-dihexadec-9-enoylglycerol + Diphosphate  (cytoplasm)
   Genes: G_OFO67511__46__1
   MetaNetX MNXR97159

35. Phosphatidylserine syntase (n-C16:1) (PSSA161), EC 2.7.8.8
   CDP-1,2-dihexadec-9-enoylglycerol + L-Serine => H+ + Phosphatidylserine (dihexadec-9-enoyl, n-C16:1) + CMP  (cytoplasm)
   Genes: G_OFO69348__46__1
   MetaNetX MNXR103270

36. Phosphatidylserine decarboxylase (n-C16:1) (PSD161), EC 4.1.1.65
   H+ + Phosphatidylserine (dihexadec-9-enoyl, n-C16:1) => Phosphatidylethanolamine (dihexadec-9enoyl, n-C16:1) + CO2  (cytoplasm)
   Genes: G_OFO73104__46__1
   MetaNetX MNXR103233

37. Cyclopropane fatty acid synthase (Phosphatidylethanolamine, n-C16:0) (CFAS160E), EC 2.1.1.79
   2 S-Adenosyl-L-methionine + Phosphatidylethanolamine (dihexadec-9enoyl, n-C16:1) => 2 H+ + Cyclopropane phosphatidylethanolamine (dihexadec-9,10-cyclo-anoyl, n-C16:0 cyclo) + 2 S-Adenosyl-L-homocysteine  (cytoplasm)
   Genes: G_OFO61811__46__1 or G_OFO71291__46__1
   MetaNetX MNXR96652

38. Phosphatidylglycerol synthase (n-C16:1) (PGSA161), EC 2.7.8.5
   CDP-1,2-dihexadec-9-enoylglycerol + Glycerol 3-phosphate => H+ + Phosphatidylglycerophosphate (dihexadec-9-enoyl, n-C16:1) + CMP  (cytoplasm)
   Genes: G_OFO71189__46__1
   MetaNetX MNXR102594

39. Phosphatidylglycerol phosphate phosphatase (n-C16:1) (PGPP161), EC 3.1.3.27
   Phosphatidylglycerophosphate (dihexadec-9-enoyl, n-C16:1) + H2O => Phosphatidylglycerol (dihexadec-9-enoyl, n-C16:1) + Phosphate  (cytoplasm)
   Genes: G_OFO65200__46__1
   MetaNetX MNXR102565

40. Cyclopropane fatty acid synthase (Phosphatidylglycerol, n-C16:0) (CFAS160G), EC 2.1.1.79
   Phosphatidylglycerol (dihexadec-9-enoyl, n-C16:1) + 2 S-Adenosyl-L-methionine => 2 H+ + 2 S-Adenosyl-L-homocysteine + Cyclopropane phosphatidylglycerol (dihexadec-9,10-cyclo-anoyl, n-C16:0 cyclo)  (cytoplasm)
   Genes: G_OFO61811__46__1 or G_OFO71291__46__1
   MetaNetX MNXR96653

41. Glycerol-3-phosphate acyltransferase (C12:0) (G3PAT120), EC 2.3.1.15
   Glycerol 3-phosphate + Dodecanoyl-ACP (n-C12:0ACP) => 1-dodecanoyl-sn-glycerol 3-phosphate + Acyl carrier protein  (cytoplasm)
   Genes: G_OFO70597__46__1
   MetaNetX MNXR99854

42. 1-tetradecanoyl-sn-glycerol 3-phosphate O-acyltransferase (n-C12:0) (AGPAT120), EC 2.3.1.51
   Dodecanoyl-ACP (n-C12:0ACP) + 1-dodecanoyl-sn-glycerol 3-phosphate => 1,2-didodecanoyl-sn-glycerol 3-phosphate + Acyl carrier protein  (cytoplasm)
   Genes: G_OFO71179__46__1 or G_OFO66496__46__1
   MetaNetX MNXR95558

43. CDP-diacylglycerol synthetase (n-C12:0) (DASYN120), EC 2.7.7.41
   H+ + CTP + 1,2-didodecanoyl-sn-glycerol 3-phosphate => CDP-1,2-didodecanoylglycerol + Diphosphate  (cytoplasm)
   Genes: G_OFO67511__46__1
   MetaNetX MNXR97154

44. Phosphatidylglycerol synthase (n-C12:0) (PGSA120), EC 2.7.8.5
   CDP-1,2-didodecanoylglycerol + Glycerol 3-phosphate => H+ + CMP + Phosphatidylglycerophosphate (didodecanoyl, n-C12:0)  (cytoplasm)
   Genes: G_OFO71189__46__1
   MetaNetX MNXR102589

45. Phosphatidylglycerol phosphate phosphatase (n-C14:0) (PGPP120), EC 3.1.3.27
   H2O + Phosphatidylglycerophosphate (didodecanoyl, n-C12:0) => Phosphate + Phosphatidylglycerol (didodecanoyl, n-C12:0)  (cytoplasm)
   Genes: G_OFO65200__46__1
   MetaNetX MNXR102560

46. Phosphatidylserine syntase (n-C12:0) (PSSA120), EC 2.7.8.8
   CDP-1,2-didodecanoylglycerol + L-Serine => H+ + Phosphatidylserine (didodecanoyl, n-C12:0) + CMP  (cytoplasm)
   Genes: G_OFO69348__46__1
   MetaNetX MNXR103266

47. Phosphatidylserine decarboxylase (n-C12:0) (PSD120), EC 4.1.1.65
   H+ + Phosphatidylserine (didodecanoyl, n-C12:0) => Phosphatidylethanolamine (didodecanoyl, n-C12:0) + CO2  (cytoplasm)
   Genes: G_OFO73104__46__1
   MetaNetX MNXR103229

48. Acyl-phosphate:glycerol-3-phosphate acyltransferase (C12:0) (APG3PAT120)
   Glycerol 3-phosphate + Dodecanoly-phosphate (n-C12:0) => H+ + Phosphate + 1-dodecanoyl-sn-glycerol 3-phosphate  (cytoplasm)
   Genes: G_OFO67784__46__1
   MetaNetX MNXR95869

49. Acyl-phosphate:glycerol-3-phosphate acyltransferase (C18:0) (APG3PAT180)
   Glycerol 3-phosphate + Octadecanoyl-phosphate (n-C18:0) => H+ + Phosphate + 1-octadecanoyl-sn-glycerol 3-phosphate  (cytoplasm)
   Genes: G_OFO67784__46__1
   MetaNetX MNXR95874

50. 1-octadecanoyl-sn-glycerol 3-phosphate O-acyltransferase (n-C18:0) (AGPAT180), EC 2.3.1.51
   Octadecanoyl-ACP (n-C18:0ACP) + 1-octadecanoyl-sn-glycerol 3-phosphate => 1,2-dioctadecanoyl-sn-glycerol 3-phosphate + Acyl carrier protein  (cytoplasm)
   Genes: G_OFO71179__46__1 or G_OFO66496__46__1
   MetaNetX MNXR95565

51. CDP-diacylglycerol synthetase (n-C18:0) (DASYN180), EC 2.7.7.41
   H+ + CTP + 1,2-dioctadecanoyl-sn-glycerol 3-phosphate => CDP-1,2-dioctadecanoylglycerol + Diphosphate  (cytoplasm)
   Genes: G_OFO67511__46__1
   MetaNetX MNXR97160

52. Phosphatidylserine syntase (n-C18:0) (PSSA180), EC 2.7.8.8
   L-Serine + CDP-1,2-dioctadecanoylglycerol => H+ + Phosphatidylserine (dioctadecanoyl, n-C18:0) + CMP  (cytoplasm)
   Genes: G_OFO69348__46__1
   MetaNetX MNXR103271

53. Phosphatidylserine decarboxylase (n-C18:0) (PSD180), EC 4.1.1.65
   H+ + Phosphatidylserine (dioctadecanoyl, n-C18:0) => Phosphatidylethanolamine (dioctadecanoyl, n-C18:0) + CO2  (cytoplasm)
   Genes: G_OFO73104__46__1
   MetaNetX MNXR103234

54. Acyl-phosphate:glycerol-3-phosphate acyltransferase (C16:1) (APG3PAT161)
   Glycerol 3-phosphate + Hexadecanoyl-phosphate (n-C16:1) => H+ + Phosphate + 1-hexadec-9-enoyl-sn-glycerol 3-phosphate  (cytoplasm)
   Genes: G_OFO67784__46__1
   MetaNetX MNXR95873

55. Acyl-phosphate:glycerol-3-phosphate acyltransferase (C16:0) (APG3PAT160)
   Glycerol 3-phosphate + Hexadecanoyl-phosphate (n-C16:0) => H+ + 1-hexadecanoyl-sn-glycerol 3-phosphate + Phosphate  (cytoplasm)
   Genes: G_OFO67784__46__1
   MetaNetX MNXR95872

56. Acyl-phosphate:glycerol-3-phosphate acyltransferase (C18:1) (APG3PAT181)
   Glycerol 3-phosphate + Octadecanoyl-phosphate (n-C18:1) => 1-octadec-11-enoyl-sn-glycerol 3-phosphate + H+ + Phosphate  (cytoplasm)
   Genes: G_OFO67784__46__1
   MetaNetX MNXR95875

57. Acyl-phosphate:glycerol-3-phosphate acyltransferase (C14:1) (APG3PAT141)
   Glycerol 3-phosphate + Tetradecanoyl-phosphate (n-C14:1) => H+ + Phosphate + 1-tetradec-7-enoyl-sn-glycerol 3-phosphate  (cytoplasm)
   Genes: G_OFO67784__46__1
   MetaNetX MNXR95871

58. Acyl-phosphate:glycerol-3-phosphate acyltransferase (C14:0) (APG3PAT140)
   Glycerol 3-phosphate + Tetradecanoyl-phosphate (n-C14:0) => H+ + Phosphate + 1-tetradecanoyl-sn-glycerol 3-phosphate  (cytoplasm)
   Genes: G_OFO67784__46__1
   MetaNetX MNXR95870

59. Glycerol-3-phosphate acyltransferase (C18:0) (G3PAT180), EC 2.3.1.15
   Glycerol 3-phosphate + Octadecanoyl-ACP (n-C18:0ACP) => 1-octadecanoyl-sn-glycerol 3-phosphate + Acyl carrier protein  (cytoplasm)
   Genes: G_OFO67784__46__1
   MetaNetX MNXR99860

60. Glycerophosphodiester phosphodiesterase (Glycerophosphoinositol) (GPDDA5), EC 3.1.4.44
   H2O + Sn-Glycero-3-phospho-1-inositol => H+ + Glycerol 3-phosphate + Myo-Inositol  (cytoplasm)
   Genes: G_OFO67768__46__1
   Rhea 16502, 16501; KEGG R01193; MetaNetX MNXR100414

61. Glycerophosphodiester phosphodiesterase (Glycerophosphocholine) (GPDDA1pp), EC 3.1.4.46, 3.1.4.2
   H2O + Sn-Glycero-3-phosphocholine => H+ + Choline + Glycerol 3-phosphate  (periplasm)
   Genes: G_OFO67768__46__1
   Rhea 16061, 16063; KEGG R01030; MetaNetX MNXR100410

62. Glycerophosphodiester phosphodiesterase (Glycerophosphoserine) (GPDDA3pp), EC 3.1.4.46
   H2O + Glycerophosphoserine => H+ + L-Serine + Glycerol 3-phosphate  (periplasm)
   Genes: G_OFO67768__46__1
   Rhea 29877, 29875; MetaNetX MNXR100412

63. Glycerophosphodiester phosphodiesterase (Glycerophosphoglycerol) (GPDDA4), EC 3.1.4.46
   Glycerophosphoglycerol + H2O => H+ + Glycerol 3-phosphate + Glycerol  (cytoplasm)
   Genes: G_OFO67768__46__1
   MetaNetX MNXR100413

64. Lysophospholipase L2 (2-acylglycerophosphoethanolamine, n-C18:0) (LPLIPAL2E180), EC 3.1.1.5
   H2O + 2-Acyl-sn-glycero-3-phosphoethanolamine (n-C18:0) => H+ + Octadecanoate (n-C18:0) + Sn-Glycero-3-phosphoethanolamine  (cytoplasm)
   Genes: G_OFO58618__46__1
   MetaNetX MNXR101188

65. Glycerophosphodiester phosphodiesterase (Glycerophosphoethanolamine) (GPDDA2), EC 3.1.4.46, 3.1.4.2
   Sn-Glycero-3-phosphoethanolamine + H2O => H+ + Glycerol 3-phosphate + Ethanolamine  (cytoplasm)
   Genes: G_OFO67768__46__1
   Rhea 29320, 29322; KEGG R01470; MetaNetX MNXR100411

66. 2-acyl-glycerophospho-glycerol acyltransferase (n-C18:0) (2AGPGAT180)
   Octadecanoate (n-C18:0) + 2-Acyl-sn-glycero-3-phosphoglycerol (n-C18:0) + ATP => Diphosphate + Phosphatidylglycerol (dioctadecanoyl, n-C18:0) + AMP  (cytoplasm)
   Genes: G_OFO66762__46__1
   MetaNetX MNXR94776

67. 2-acyl-glycerophospho-ethanolamine acyltransferase (n-C18:0) (2AGPEAT180), EC 2.3.1.40
   Octadecanoate (n-C18:0) + ATP + 2-Acyl-sn-glycero-3-phosphoethanolamine (n-C18:0) => Diphosphate + Phosphatidylethanolamine (dioctadecanoyl, n-C18:0) + AMP  (cytoplasm)
   Genes: G_OFO66076__46__1 or G_OFO62009__46__1 or G_OFO71229__46__1 or G_OFO57904__46__1 or G_OFO66762__46__1
   MetaNetX MNXR94762

68. Phosphatidylglycerol phosphate phosphatase (periplasm, n-C14:0) (PGPP140pp)
   H2O + Phosphatidylglycerophosphate (ditetradecanoyl, n-C14:0) => Phosphatidylglycerol (ditetradecanoyl, n-C14:0) + Phosphate  (periplasm)
   Genes: G_OFO65200__46__1
   MetaNetX MNXR102561

69. Cardiolipin synthase (periplasmic, n-C14:0) (CLPNS140pp)
   2 Phosphatidylglycerol (ditetradecanoyl, n-C14:0) <=> Cardiolipin (tetratetradecanoyl, n-C14:0) + Glycerol  (periplasm)
   Genes: G_OFO62130__46__1 or G_OFO58363__46__1 or G_OFO60637__46__1
   MetaNetX MNXR96782

70. Cardiolipin synthase (periplasmic, n-C18:1) (CLPNS181pp)
   2 Phosphatidylglycerol (dioctadec-11-enoyl, n-C18:1) <=> Glycerol + Cardiolipin (tetraoctadec-11-enoyl, n-C18:1)  (periplasm)
   Genes: G_OFO62130__46__1 or G_OFO60637__46__1
   MetaNetX MNXR96788

71. Cardiolipin synthase (periplasmic, n-C14:1) (CLPNS141pp)
   2 Phosphatidylglycerol (ditetradec-7-enoyl, n-C14:1) <=> Cardiolipin (tetratetradec-7-enoyl, n-C14:1) + Glycerol  (periplasm)
   Genes: G_OFO62130__46__1 or G_OFO58363__46__1 or G_OFO60637__46__1
   MetaNetX MNXR96783

72. Cardiolipin synthase (periplasmic, n-C16:1) (CLPNS161pp)
   2 Phosphatidylglycerol (dihexadec-9-enoyl, n-C16:1) <=> Glycerol + Cardiolipin (tetrahexadec-9-enoyl, n-C16:1)  (periplasm)
   MetaNetX MNXR96786

73. Cardiolipin hydrolase (periplasm, n-C16:1) (CLPNH161pp)
   H2O + Cardiolipin (tetrahexadec-9-enoyl, n-C16:1) => H+ + 1,2-dihexadec-9-enoyl-sn-glycerol 3-phosphate + Phosphatidylglycerol (dihexadec-9-enoyl, n-C16:1)  (periplasm)
   MetaNetX MNXR96778

74. Cardiolipin synthase (periplasmic, n-C18:0) (CLPNS180pp)
   2 Phosphatidylglycerol (dioctadecanoyl, n-C18:0) <=> Glycerol + Cardiolipin (tetraoctadecanoyl, n-C18:0)  (periplasm)
   Genes: G_OFO62130__46__1
   MetaNetX MNXR96787

75. Cardiolipin synthase (periplasmic, n-C12:0) (CLPNS120pp)
   2 Phosphatidylglycerol (didodecanoyl, n-C12:0) <=> Cardiolipin (tetradodecanoyl, n-C12:0) + Glycerol  (periplasm)
   Genes: G_OFO62130__46__1
   MetaNetX MNXR96781

76. Cardiolipin synthase (periplasmic, n-C16:0) (CLPNS160pp)
   2 Phosphatidylglycerol (dihexadecanoyl, n-C16:0) <=> Glycerol + Cardiolipin (tetrahexadecanoyl, n-C16:0)  (periplasm)
   Genes: G_OFO62130__46__1
   MetaNetX MNXR96784

77. Phosphatidylglycerol phosphate phosphatase (periplasm, n-C14:1) (PGPP141pp)
   H2O + Phosphatidylglycerophosphate (ditetradec-7-enoyl, n-C14:1) => Phosphatidylglycerol (ditetradec-7-enoyl, n-C14:1) + Phosphate  (periplasm)
   Genes: G_OFO65200__46__1
   MetaNetX MNXR102562

78. Phospholipase A2 (phosphatidylglycerol, n-C14:1) (periplasm) (PLIPA2G141pp)
   H2O + Phosphatidylglycerol (ditetradec-7-enoyl, n-C14:1) => H+ + Tetradecenoate (n-C14:1) + 1-Acyl-sn-glycero-3-phosphoglycerol (n-C14:1)  (periplasm)
   Genes: G_OFO60513__46__1
   MetaNetX MNXR103005

79. Lysophospholipase L1 (2-acylglycerophosphoglycerol, n-C14:1) (periplasm) (LPLIPAL1G141pp)
   H2O + 1-Acyl-sn-glycero-3-phosphoglycerol (n-C14:1) => H+ + Tetradecenoate (n-C14:1) + Glycerophosphoglycerol  (periplasm)
   Genes: G_OFO67765__46__1
   MetaNetX MNXR101157

80. Glycerophosphodiester phosphodiesterase (Glycerophosphoglycerol) (GPDDA4pp), EC 3.1.4.46
   H2O + Glycerophosphoglycerol => H+ + Glycerol + Glycerol 3-phosphate  (periplasm)
   Genes: G_OFO67768__46__1
   MetaNetX MNXR100413

81. Phosphatidylglycerol phosphate phosphatase (periplasm, n-C16:0) (PGPP160pp), EC 3.1.3.27
   H2O + Phosphatidylglycerophosphate (dihexadecanoyl, n-C16:0) => Phosphatidylglycerol (dihexadecanoyl, n-C16:0) + Phosphate  (periplasm)
   Genes: G_OFO65200__46__1
   MetaNetX MNXR102563